# Cardiolipin Biosynthesis CL(14:0/a-15:0/i-17:0/i-18:0) (SMP0202651, PW204344)

Organism: Homo sapiens
Category: Metabolic

## Description
Cardiolipin (CL) is an important component of the inner mitochondrial membrane where it constitutes about 20% of the total lipid composition. It is essential for the optimal function of numerous enzymes that are involved in mitochondrial energy metabolism (Wikipedia). Cardiolipin biosynthesis occurs mainly in the mitochondria, but there also exists an alternative synthesis route for CDP-diacylglycerol that takes place in the endoplasmic reticulum. This second route may supplement this pathway. All membrane-localized enzymes are coloured dark green in the image. First, dihydroxyacetone phosphate (or glycerone phosphate) from glycolysis is used by the cytosolic enzyme glycerol-3-phosphate dehydrogenase [NAD(+)] to synthesize sn-glycerol 3-phosphate. Second, the mitochondrial outer membrane enzyme glycerol-3-phosphate acyltransferase esterifies an acyl-group to the sn-1 position of sn-glycerol 3-phosphate to form 1-acyl-sn-glycerol 3-phosphate (lysophosphatidic acid or LPA). Third, the enzyme 1-acyl-sn-glycerol-3-phosphate acyltransferase converts LPA into phosphatidic acid (PA or 1,2-diacyl-sn-glycerol 3-phosphate) by esterifying an acyl-group to the sn-2 position of the glycerol backbone. PA is then transferred to the inner mitochondrial membrane to continue cardiolipin synthesis. Fourth, magnesium-dependent phosphatidate cytidylyltransferase catalyzes the conversion of PA into CDP-diacylglycerol. Fifth, CDP-diacylglycerol--glycerol-3-phosphate 3-phosphatidyltransferase synthesizes phosphatidylglycerophosphate (PGP). Sixth, phosphatidylglycerophosphatase and protein-tyrosine phosphatase dephosphorylates PGP to form phosphatidylglycerol (PG). Last, cardiolipin synthase catalyzes the synthesis of cardiolipin by transferring a phosphatidyl group from a second CDP-diacylglycerol to PG. It requires a divalent metal cation cofactor.

## Reactions among these elements
1. Dihydroxyacetone phosphate + NADH => Glycerol 3-phosphate + NAD; enzyme: Glycerol-3-phosphate dehydrogenase [NAD(+)], cytoplasmic (GPD1)
2. Tetradecanoyl-CoA  + Glycerol 3-phosphate => Coenzyme A + LysoPA(14:0/0:0); enzyme: Glycerol-3-phosphate acyltransferase (GPAM), glycerol-3-phosphate acyltransferase

## Proteins
Glycerol-3-phosphate dehydrogenase [NAD(+)], cytoplasmic (GPD1, P21695); 1-Acyl-sn-glycerol-3-phosphate acyltransferase epsilon (AGPAT5, Q9NUQ2); Phosphatidate cytidylyltransferase 2 (CDS2, O95674); CDP-diacylglycerol--glycerol-3-phosphate 3-phosphatidyltransferase, mitochondrial (PGS1, Q32NB8); Phosphatidylglycerophosphatase and protein-tyrosine phosphatase 1 (PTPMT1, Q8WUK0); Cardiolipin synthase (CRLS1, Q9UJA2); Glycerol-3-phosphate acyltransferase

## Genes in the diagram
GPAM

## Metabolites
Anteisopentadecanoyl-CoA; CDP-DG(i-17:0/i-18:0); Coenzyme A; Cytidine monophosphate; Cytidine triphosphate; Dihydroxyacetone phosphate; Glycerol 3-phosphate; Hydrogen Ion; LysoPA(14:0/0:0); NAD; NADH; PG(16:0/16:0); Phosphate; Pyrophosphate; Tetradecanoyl-CoA ; Water

## References
PMID 16678169, PMID 21173190, PMID 22409430, PMID 18238778, PMID 24549054, PMID 7772607, PMID 14702039, PMID 17974005